Miscellaneous in Lactococcus garvieae IPLA 31405
Subsystem of AGORA2 Lactococcus garvieae IPLA 31405, a genome-scale metabolic model of Lactococcus garvieae IPLA 31405, version 2.01. It holds 9 reactions and 12 genes.
Reactions are grouped by the subsystem they have in other AGORA2 strains.

- Amide + Water ⇌ R total + Ammonium in the cytoplasm. Amide hydrolase, encoded by Y7C_RS07355.
- L-arginine + Glyceraldehyde 3-phosphate ⇌ proton + L-N2-(2-Carboxyethyl)arginine + hydrogenphosphate in the cytoplasm. D-Glyceraldehyde 3-phosphate phosphatase, encoded by Y7C_RS01205 or I6G86_RS03260 or murA or Y7C_RS03900.
- Peptidylproline-(Omega=0) ⇌ Peptidylproline-(Omega=180) in the cytoplasm. Peptidylproline Cis-Trans-Isomerase (EC 5.2.1.8), encoded by WP_035002181.1.
- 2-Hydroxymethylnaphthalene + Nicotinamide adenine dinucleotide ⇌ 2-Naphthaldehyde + proton + Nicotinamide adenine dinucleotide - reduced in the cytoplasm. alcohol:NAD+ oxidoreductase, encoded by WP_003133786.1 or Y7C_RS00715 or Y7C_RS06580 or WP_003133355.1.
- 1-Hydroxymethylnaphthalene + Nicotinamide adenine dinucleotide ⇌ 1-Naphthaldehyde + proton + Nicotinamide adenine dinucleotide - reduced in the cytoplasm. alcohol:NAD+ oxidoreductase, encoded by WP_003133786.1 or Y7C_RS00715 or Y7C_RS06580 or WP_003133355.1.
- Primary alcohol + Nicotinamide adenine dinucleotide ⇌ Aldehyde + proton + Nicotinamide adenine dinucleotide - reduced in the cytoplasm. primary_alcohol:NAD+ oxidoreductase, encoded by Y7C_RS00715 or Y7C_RS06580 or WP_003133355.1 or WP_003133786.1.
- Secondary alcohol + Nicotinamide adenine dinucleotide ⇌ proton + Ketone + Nicotinamide adenine dinucleotide - reduced in the cytoplasm. Secondary_alcohol:NAD+ oxidoreductase, encoded by WP_003133786.1 or WP_003133355.1 or Y7C_RS06580 or Y7C_RS00715.
- D-tagatofuranose 6-phosphate(2-) + CTP ⇌ D-tagatofuranose 1,6-bisphosphate(4-) + CDP + proton in the cytoplasm. CTP:D-Tagatose 6-Phosphate 1-Phosphotransferase, encoded by Y7C_RS06270 or Y7C_RS01775.
- D-tagatofuranose 6-phosphate(2-) + ITP(3-) ⇌ D-tagatofuranose 1,6-bisphosphate(4-) + proton + IDP(3-) in the cytoplasm. ITP:D-Tagatose 6-Phosphate 1-Phosphotransferase, encoded by Y7C_RS01775 or Y7C_RS06270.

Genes: Y7C_RS07355, Y7C_RS01205, I6G86_RS03260, murA, Y7C_RS03900, WP_035002181.1, WP_003133786.1, Y7C_RS00715, Y7C_RS06580, WP_003133355.1, Y7C_RS06270, Y7C_RS01775